Organism: Rattus norvegicus
Category: Metabolic
Propagated by homology from PW017449

Summary:
A triglyceride (TG, triacylglycerol, TAG, or triacylglyceride) is an ester derived from glycerol and three fatty acids. Triglycerides are the main constituents of body fat in humans and other animals, as well as vegetable fat. They are also present in the blood to enable the bidirectional transference of adipose fat and blood glucose from the liver, and are a major component of human skin oils. (Wikipedia) De novo biosynthesis of triglycerides is also known as the phosphatidic acid pathway, and it is mainly associated with the liver and adipose tissue. All membrane-localized enzymes are coloured dark green in the image. First, dihydroxyacetone phosphate (or glycerone phosphate) from glycolysis is used by the cytosolic enzyme glycerol-3-phosphate dehydrogenase [NAD(+)] to synthesize sn-glycerol 3-phosphate. Second, the mitochondrial outer membrane enzyme glycerol-3-phosphate acyltransferase esterifies an acyl-group to the sn-1 position of sn-glycerol 3-phosphate to form 1-acyl-sn-glycerol 3-phosphate (lysophosphatidic acid or LPA). The next three steps are localized to the endoplasmic reticulum membrane. The enzyme 1-acyl-sn-glycerol-3-phosphate acyltransferase converts LPA into phosphatidic acid (1,2-diacyl-sn-glycerol 3-phosphate) by esterifying an acyl-group to the sn-2 position of the glycerol backbone. Next, magnesium-dependent phosphatidate phosphatase catalyzes the conversion of phosphatidic acid into diacylglycerol. Last, the enzyme diacylglycerol O-acyltransferase synthesizes triacylglycerol from diacylglycerol and a fatty acyl-CoA.

Reactions among these elements:
1. Dihydroxyacetone phosphate + NADH => Glycerol 3-phosphate + NAD; catalyst: Glycerol-3-phosphate dehydrogenase [NAD(+)], cytoplasmic
2. Tetradecanoyl-CoA  + Glycerol 3-phosphate => Coenzyme A + LysoPA(14:0/0:0); catalyst: Glycerol-3-phosphate acyltransferase (Gpat2), glycerol-3-phosphate acyltransferase
3. LysoPA(14:0/0:0) + Nervonoyl-CoA => Coenzyme A + PA(14:0/24:1(15Z)); catalyst: 1-Acyl-sn-glycerol-3-phosphate acyltransferase
4. PA(14:0/24:1(15Z)) + Water => DG(14:0/24:1(15Z)/0:0) + Phosphate; catalyst: Phosphatidate phosphatase

Proteins:
Glycerol-3-phosphate dehydrogenase [NAD(+)], cytoplasmic (Gpd1, Q5I0F4)

Metabolites:
Coenzyme A; DG(14:0/24:1(15Z)/0:0); Dihydroxyacetone phosphate; Glycerol 3-phosphate; Hydrogen Ion; LysoPA(14:0/0:0); NAD; NADH; Nervonoyl-CoA; PA(14:0/24:1(15Z)); Phosphate; Tetradecanoyl-CoA ; TG(14:0/24:1(15Z)/16:0); Water

Pathway: De Novo Triacylglycerol Biosynthesis TG(14:0/24:1(15Z)/16:0) (PW169159)